A KEGG organism pathway
Organism: Sphingobium sp. MI1205 (Prokaryotes > Bacteria > Alphaproteobacteria > Sphingobium)
The steps and any description are KEGG's general ones. This genome's genes are matched to them by orthology.

Reaction sequence 1:
1) Propanoyl-CoA => (S)-Methylmalonyl-CoA. ATP + Propanoyl-CoA + HCO3- <=> ADP + Orthophosphate + (S)-Methylmalonyl-CoA (R01859, EC 6.4.1.3). Catalysed by propionyl-CoA carboxylase alpha subunit: K663_07750; propionyl-CoA carboxylase beta subunit: K663_07770.
2) (S)-Methylmalonyl-CoA <=> (R)-Methylmalonyl-CoA. (R)-Methylmalonyl-CoA <=> (S)-Methylmalonyl-CoA (R02765, EC 5.1.99.1). Catalysed by methylmalonyl-CoA/ethylmalonyl-CoA epimerase: K663_07765.
3) (R)-Methylmalonyl-CoA <=> Succinyl-CoA (R00833, EC 5.4.99.2). Catalysed by methylmalonyl-CoA mutase: K663_07760.

Further reactions:
  Propenoyl-CoA <=> 3-Hydroxypropionyl-CoA. 3-Hydroxypropionyl-CoA <=> Propenoyl-CoA + H2O (R03045, EC 4.2.1.17). Catalysed by enoyl-CoA hydratase: K663_09875, K663_17056, K663_20143; 3-hydroxyacyl-CoA dehydrogenase / enoyl-CoA hydratase / 3-hydroxybutyryl-CoA epimerase: K663_09905, K663_16070.
  3-Oxopropanoate => Acetyl-CoA. 3-Oxopropanoate + CoA + NAD+ <=> Acetyl-CoA + CO2 + NADH + H+ (R00705, EC 1.2.1.18, 1.2.1.27). Catalysed by malonate-semialdehyde dehydrogenase (acetylating) / methylmalonate-semialdehyde dehydrogenase: K663_17041, K663_18871, K663_20158.
  3-Oxopropanoate => Acetyl-CoA. 3-Oxopropanoate + CoA + NADP+ <=> Acetyl-CoA + CO2 + NADPH + H+ (R00706, EC 1.2.1.18). Catalysed by malonate-semialdehyde dehydrogenase (acetylating) / methylmalonate-semialdehyde dehydrogenase: K663_17041, K663_18871, K663_20158.
  Propanoyl-CoA <=> Propionyladenylate. Propionyladenylate + CoA <=> AMP + Propanoyl-CoA (R00926, EC 6.2.1.1). Catalysed by acetyl-CoA synthetase: K663_15520.
  Propionyladenylate <=> Propanoate. ATP + Propanoate <=> Diphosphate + Propionyladenylate (R01354, EC 6.2.1.1). Catalysed by acetyl-CoA synthetase: K663_15520.
  Propanoyl phosphate <=> Propanoyl-CoA. Propanoyl-CoA + Orthophosphate <=> Propanoyl phosphate + CoA (R00921, EC 2.3.1.8). Catalysed by phosphate acetyltransferase: K663_08370.
  Thiamin diphosphate + 2-Oxobutanoate => 2-(alpha-Hydroxypropyl)thiamine diphosphate. 2-Oxobutanoate + Thiamin diphosphate <=> 2-(alpha-Hydroxypropyl)thiamine diphosphate + CO2 (R10996, EC 1.2.4.4). Catalysed by 2-oxoisovalerate dehydrogenase E1 component subunit alpha: K663_11035; 2-oxoisovalerate dehydrogenase E1 component subunit beta: K663_11025.
  2-(alpha-Hydroxypropyl)thiamine diphosphate + Enzyme N6-(lipoyl)lysine <=> Enzyme N6-(S-propyldihydrolipoyl)lysine + Thiamin diphosphate (R10997, EC 1.2.4.4). Catalysed by 2-oxoisovalerate dehydrogenase E1 component subunit alpha: K663_11035; 2-oxoisovalerate dehydrogenase E1 component subunit beta: K663_11025.
  Enzyme N6-(S-propyldihydrolipoyl)lysine => Enzyme N6-(dihydrolipoyl)lysine + Propanoyl-CoA. Propanoyl-CoA + Enzyme N6-(dihydrolipoyl)lysine <=> CoA + Enzyme N6-(S-propyldihydrolipoyl)lysine (R10998, EC 2.3.1.168). Catalysed by 2-oxoisovalerate dehydrogenase E2 component (dihydrolipoyl transacylase): K663_11020.
  Enzyme N6-(dihydrolipoyl)lysine => Enzyme N6-(lipoyl)lysine. Enzyme N6-(dihydrolipoyl)lysine + NAD+ <=> Enzyme N6-(lipoyl)lysine + NADH + H+ (R07618, EC 1.8.1.4). Catalysed by dihydrolipoyl dehydrogenase: K663_09825, K663_05350.
  Propanoate <=> Propanoyl phosphate. ATP + Propanoate <=> ADP + Propanoyl phosphate (R01353, EC 2.7.2.1). Catalysed by acetate kinase: K663_08375.
  Acetyl-CoA => Malonyl-CoA. ATP + Acetyl-CoA + HCO3- <=> ADP + Orthophosphate + Malonyl-CoA (R00742, EC 6.4.1.2). Catalysed by acetyl-CoA carboxylase, biotin carboxylase subunit: K663_14120; acetyl-CoA carboxylase carboxyl transferase subunit alpha: K663_05495; acetyl-CoA carboxylase carboxyl transferase subunit beta: K663_07365; acetyl-CoA carboxylase biotin carboxyl carrier protein: K663_14115.
  (S)-Methylmalonate semialdehyde => Propanoyl-CoA. (S)-Methylmalonate semialdehyde + CoA + NAD+ <=> Propanoyl-CoA + CO2 + NADH + H+ (R00935, EC 1.2.1.27). Catalysed by malonate-semialdehyde dehydrogenase (acetylating) / methylmalonate-semialdehyde dehydrogenase: K663_17041, K663_18871, K663_20158.
  Succinate <=> Succinyl-CoA. ATP + Succinate + CoA <=> ADP + Orthophosphate + Succinyl-CoA (R00405, EC 6.2.1.5). Catalysed by succinyl-CoA synthetase alpha subunit: K663_05335; succinyl-CoA synthetase beta subunit: sucC (K663_11500).

Name of this pathway: Propanoate metabolism - Sphingobium sp. MI1205
KEGG pathway spmi00640
Class: Metabolism > Carbohydrate metabolism

Modules complete in this genome:
  Propanoyl-CoA metabolism, propanoyl-CoA => succinyl-CoA (M00741)
